Fructose and mannose metabolism in Varibaculum cambriense
Subsystem of 184870.0 (lanl/friendlyNets), a genome-scale metabolic model of Varibaculum cambriense. It holds 4 reactions and 3 genes.
The model file names no subsystems; reactions are grouped by the subsystem or pathway that their identifiers have in BiGG, VMH, KEGG or MetaCyc, so a group may be only a fragment of its pathway.

1. GTP:alpha-D-mannose-1-phosphate guanylyltransferase (rxn00641_c0), EC 2.7.7.13
   GTP + D-Mannose1-phosphate => GDP-mannose + PPi  (cytosol)
   Genes: WP_101930566.1

2. ATP:D-fructose-1-phosphate 6-phosphotransferase (rxn01492_c0), EC 2.7.1.56
   ATP + D-fructose-1-phosphate => ADP + H+ + D-fructose-1,6-bisphosphate  (cytosol)
   Genes: WP_101929854.1

3. D-Fructose 1-phosphate D-glyceraldehyde-3-phosphate-lyase (rxn01870_c0), EC 4.1.2.13
   D-fructose-1-phosphate <=> D-Glyceraldehyde + Glycerone-phosphate  (cytosol)
   Genes: WP_101930197.1

4. GDP:D-mannose-1-phosphate guanylyltransferase (rxn00640_c0), EC 2.7.7.22
   GDP + D-Mannose1-phosphate => Phosphate + GDP-mannose  (cytosol)
   Genes: WP_101930566.1